# Cardiolipin Biosynthesis CL(i-12:0/a-15:0/i-15:0/i-13:0) (SMP0049936, PW050844)

Organism: Homo sapiens
Category: Disease

## Steps
1. NADH + Dihydroxyacetone phosphate + Hydrogen Ion => NAD + Glycerol 3-phosphate; enzyme: Glycerol-3-phosphate dehydrogenase [NAD(+)], cytoplasmic (GPD1)
2. Isododecanoyl-CoA + Glycerol 3-phosphate => Coenzyme A + LPA(i-12:0/0:0); enzyme: Glycerol-3-phosphate acyltransferase 1, mitochondrial (GPAM)
3. LPA(i-12:0/0:0) + Anteisopentadecanoyl-CoA => Coenzyme A + PA(i-12:0/a-15:0); enzyme: 1-acyl-sn-glycerol-3-phosphate acyltransferase epsilon (AGPAT5)
4. Cytidine triphosphate + PA(i-12:0/a-15:0) => CDP-DG(i-12:0/a-15:0) + Pyrophosphate; enzyme: Phosphatidate cytidylyltransferase 2 (CDS2); EC 2.7.7.41
5. CDP-DG(i-12:0/a-15:0) + Glycerol 3-phosphate => Cytidine monophosphate + PGP(i-12:0/a-15:0); enzyme: CDP-diacylglycerol--glycerol-3-phosphate 3-phosphatidyltransferase, mitochondrial (PGS1); EC 2.7.8.5
6. Water + PGP(i-12:0/a-15:0) => PG(i-12:0/a-15:0) + Phosphate; enzyme: Phosphatidylglycerophosphatase and protein-tyrosine phosphatase 1 (PTPMT1)
7. CDP-DG(i-15:0/i-13:0) + PG(i-12:0/a-15:0) => Cytidine monophosphate + CL(i-12:0/a-15:0/i-15:0/i-13:0); enzyme: Cardiolipin synthase (CRLS1)

## Linked pathways
Glycolysis via Dihydroxyacetone phosphate

## Proteins
Phosphatidate cytidylyltransferase 2 (CDS2, O95674); Cardiolipin synthase (CRLS1, Q9UJA2); CDP-diacylglycerol--glycerol-3-phosphate 3-phosphatidyltransferase, mitochondrial (PGS1, Q32NB8); Glycerol-3-phosphate acyltransferase 1, mitochondrial (GPAM, Q9HCL2); Glycerol-3-phosphate dehydrogenase [NAD(+)], cytoplasmic (GPD1, P21695); Phosphatidylglycerophosphatase and protein-tyrosine phosphatase 1 (PTPMT1, Q8WUK0); 1-acyl-sn-glycerol-3-phosphate acyltransferase epsilon (AGPAT5, Q9NUQ2)

## Metabolites
Anteisopentadecanoyl-CoA; CDP-DG(i-12:0/a-15:0); CDP-DG(i-15:0/i-13:0); CL(i-12:0/a-15:0/i-15:0/i-13:0); Coenzyme A; Cytidine monophosphate; Cytidine triphosphate; Dihydroxyacetone phosphate; Glycerol 3-phosphate; Hydrogen Ion; Isododecanoyl-CoA; LPA(i-12:0/0:0); NAD; NADH; PA(i-12:0/a-15:0); PG(i-12:0/a-15:0); PGP(i-12:0/a-15:0); Phosphate; Pyrophosphate; Water

## Summary
Cardiolipin (CL) is an important component of the inner mitochondrial membrane where it constitutes about 20% of the total lipid composition. It is essential for the optimal function of numerous enzymes that are involved in mitochondrial energy metabolism. (Wikipedia) Cardiolipin biosynthesis occurs mainly in the mitochondria, but there also exists an alternative synthesis route for CDP-diacylglycerol that takes place in the endoplasmic reticulum. This second route may supplement this pathway. All membrane-localized enzymes are coloured dark green in the image. First, dihydroxyacetone phosphate (or glycerone phosphate) from glycolysis is used by the cytosolic enzyme glycerol-3-phosphate dehydrogenase [NAD(+)] to synthesize sn-glycerol 3-phosphate. Second, the mitochondrial outer membrane enzyme glycerol-3-phosphate acyltransferase esterifies an acyl-group to the sn-1 position of sn-glycerol 3-phosphate to form 1-acyl-sn-glycerol 3-phosphate (lysophosphatidic acid or LPA). Third, the enzyme 1-acyl-sn-glycerol-3-phosphate acyltransferase converts LPA into phosphatidic acid (PA or 1,2-diacyl-sn-glycerol 3-phosphate) by esterifying an acyl-group to the sn-2 position of the glycerol backbone. PA is then transferred to the inner mitochondrial membrane to continue cardiolipin synthesis. Fourth, magnesium-dependent phosphatidate cytidylyltransferase catalyzes the conversion of PA into CDP-diacylglycerol. Fifth, CDP-diacylglycerol--glycerol-3-phosphate 3-phosphatidyltransferase synthesizes phosphatidylglycerophosphate (PGP). Sixth, phosphatidylglycerophosphatase and protein-tyrosine phosphatase dephosphorylates PGP to form phosphatidylglycerol (PG). Last, cardiolipin synthase catalyzes the synthesis of cardiolipin by transferring a phosphatidyl group from a second CDP-diacylglycerol to PG. It requires a divalent metal cation cofactor. Newly synthesized cardiolipins undergo remodeling, a process carried out by the enzyme tafazzin. A mutated tafazzin gene disrupts this post-synthetic remodeling and causes Barth syndrome (BTHS), an X-linked human disease (PMID: 16973164). BTHS patients seem to lack acyl specificity and consequently, many potential cardiolipin species can exist (PMID: 16226238).

## References
PMID 16678169, PMID 21173190, PMID 22409430, PMID 18238778, PMID 16460752, PMID 24549054, PMID 7772607, PMID 14702039, PMID 17974005